# Tyrosine metabolism - Vibrio cholerae O1 El Tor MS6
KEGG pathway vcs00350
Organism: Vibrio cholerae O1 El Tor MS6 (Prokaryotes > Bacteria > other Gammaproteobacteria > Vibrio)
Derived from the reference map by orthology, which does not show that the pathway is active here.
Class: Metabolism > Amino acid metabolism

[Tyrosine degradation, tyrosine => homogentisate (module M00044, complete in this genome)]
(1) L-Tyrosine <=> 3-(4-Hydroxyphenyl)pyruvate. L-Tyrosine + 2-Oxoglutarate <=> 3-(4-Hydroxyphenyl)pyruvate + L-Glutamate (R00734, EC 2.6.1.1, 2.6.1.57, 2.6.1.9). Catalysed by aspartate aminotransferase: MS6_A0565; histidinol-phosphate aminotransferase: MS6_0924; aromatic-amino-acid transaminase: MS6_1073.
(2) 3-(4-Hydroxyphenyl)pyruvate => Homogentisate. 3-(4-Hydroxyphenyl)pyruvate + Oxygen <=> Homogentisate + CO2 (R02521, EC 1.13.11.27). Catalysed by 4-hydroxyphenylpyruvate dioxygenase: MS6_1122.
(3) Homogentisate => 4-Maleylacetoacetate. Homogentisate + Oxygen <=> 4-Maleylacetoacetate (R02519, EC 1.13.11.5). Catalysed by homogentisate 1,2-dioxygenase: MS6_1123.
(4) 4-Maleylacetoacetate <=> 4-Fumarylacetoacetate (R03181, EC 5.2.1.2). Catalysed by maleylacetoacetate isomerase: MS6_1125.
(5) 4-Fumarylacetoacetate => Acetoacetate + Fumarate. Acetoacetate + Fumarate <=> 4-Fumarylacetoacetate + H2O (R01364, EC 3.7.1.2). Catalysed by fumarylacetoacetate (FAA) hydrolase: MS6_1124.

[Further reactions]
  5-Carboxymethyl-2-hydroxymuconate <=> 5-Carboxy-2-oxohept-3-enedioate (R04379, EC 5.3.3.10). Catalysed by 5-carboxymethyl-2-hydroxymuconate isomerase: MS6_2385.
  Succinate semialdehyde => Succinate. Succinate semialdehyde + NAD+ + H2O <=> Succinate + NADH + H+ (R00713, EC 1.2.1.16). Catalysed by succinate-semialdehyde dehydrogenase / glutarate-semialdehyde dehydrogenase: MS6_1521.
  Succinate semialdehyde => Succinate. Succinate semialdehyde + NADP+ + H2O <=> Succinate + NADPH + H+ (R00714, EC 1.2.1.16, 1.2.1.79). Catalysed by succinate-semialdehyde dehydrogenase / glutarate-semialdehyde dehydrogenase: MS6_1521.
  3,4-Dihydroxyphenylethyleneglycol <=> 3,4-Dihydroxymandelaldehyde. 3,4-Dihydroxyphenylethyleneglycol + NAD+ <=> 3,4-Dihydroxymandelaldehyde + NADH + H+ (R04880, EC 1.1.1.1). Catalysed by acetaldehyde dehydrogenase / alcohol dehydrogenase: MS6_1795.

[Modules complete in this genome]
  Tyrosine degradation, tyrosine => homogentisate (M00044)
